CARBOX-HYDROX-BUT-CYC in Brevundimonas naejangsanensis
Subsystem of Brevundimonas-naejangsanensis (paromita98/RECONSTRUCTION-OF-GENOME-SCALE-METABOLIC-MODEL), a genome-scale metabolic model of Brevundimonas naejangsanensis. It holds 58 reactions and 19 genes.

- NAD + L-Malate <-> H+ + NADH + Oxaloacetate in the cytosol. (S)-malate:NAD+ oxidoreductase (EC 1.1.1.37), encoded by NZ_CP032707_1_1046456_1045521. KEGG R00342; MetaNetX MNXR101439.
- L-Malate <-> H2O + Fumarate in the cytosol. (S)-malate hydro-lyase (fumarate-forming) (EC 4.2.1.2), encoded by NZ_CP032707_1_2383937_2382564. KEGG R01082; MetaNetX MNXR99705.
- Fumarate + Menaquinol 8 -> Succinate + Menaquinone 8 in the cytosol. fumarate reductase (EC 1.3.5.1), encoded by NZ_CP032707_1_1048749_1050530 or NZ_CP032707_1_1050633_1051313.
- ATP + CoA + Succinate <-> Phosphate + ADP + Succinyl-CoA in the cytosol. Succinate:CoA ligase (ADP-forming) (EC 6.2.1.5), encoded by NZ_CP032707_1_993773_992877 and NZ_CP032707_1_995020_993836. KEGG R00405; MetaNetX MNXR104635.
- Fumarate [cytosol] + mql7 [extracellular space] <-> Succinate [cytosol] + Menaquinone 7 [extracellular space]. succinate dehydrogenase (menaquinol 7:0 proton) (EC 1.3.5.1), encoded by NZ_CP032707_1_1048749_1050530 or NZ_CP032707_1_1050633_1051313.
- Fumarate + 2-Demethylmenaquinol 8 -> Succinate + 2-Demethylmenaquinone 8 in the cytosol. fumarate reductase (EC 1.3.5.1), encoded by NZ_CP032707_1_1048749_1050530 or NZ_CP032707_1_1050633_1051313.
- Fumarate + Menaquinol6 -> Succinate + Menaquinone6 in the cytosol. fumarate reductase (EC 1.3.5.1, 1.3.5.4), encoded by NZ_CP032707_1_1048749_1050530 or NZ_CP032707_1_1050633_1051313.
- Fumarate [cytosol] + methymenaquinol 7 [extracellular space] -> Succinate [cytosol] + methylmenaquinone 7 [extracellular space]. succinate dehydrogenase (methylmenaquinol 7: 0proton) (EC 1.3.5.1), encoded by NZ_CP032707_1_1048749_1050530 or NZ_CP032707_1_1050633_1051313.
- NAD + (S)-3-Hydroxybutyryl-CoA <-> H+ + NADH + Acetoacetyl-CoA in the cytosol. (S)-3-Hydroxybutanoyl-CoA:NAD+ oxidoreductase (EC 1.1.1.35), encoded by NZ_CP032707_1_191874_189739 or NZ_CP032707_1_851666_853837. KEGG R01975; MetaNetX MNXR100541.
- 2 Acetyl-CoA <-> CoA + Acetoacetyl-CoA in the cytosol. Acetyl-CoA:acetyl-CoA C-acetyltransferase (EC 2.3.1.9), encoded by NZ_CP032707_1_1318063_1319265 or NZ_CP032707_1_193219_192020 or NZ_CP032707_1_2505423_2504272 or NZ_CP032707_1_649706_648540 or NZ_CP032707_1_850440_851642. KEGG R00238; MetaNetX MNXR95194.
- H+ + ATP + CoA + Itaconate <-> Phosphate + ADP + Itaconyl-CoA in the cytosol. Itaconate:CoA ligase (ADP-forming) (EC 6.2.1.5), encoded by NZ_CP032707_1_993773_992877 and NZ_CP032707_1_995020_993836. KEGG R02404; MetaNetX MNXR100884.
- 3-Hydroxypropanoyl-CoA <-> H2O + Acrylyl-CoA in the cytosol. 3-Hydroxypropionyl-CoA hydro-lyase (EC 4.2.1.17), encoded by NZ_CP032707_1_191874_189739 or NZ_CP032707_1_851666_853837. KEGG R03045; MetaNetX MNXR100691.
- 3-Hydroxyisovaleryl-CoA <-> H2O + H+ + Dimethylacryloyl-CoA in the cytosol. 3-Hydroxyisopentyl-CoA hydro-lyase (EC 4.2.1.17), encoded by NZ_CP032707_1_191874_189739 or NZ_CP032707_1_851666_853837. KEGG R04137; MetaNetX MNXR97882.
- (S)-3-Hydroxydodecanoyl-CoA <-> H2O + (2E)-Dodecenoyl-CoA in the cytosol. (S)-3-Hydroxydodecanoyl-CoA hydro-lyase (EC 4.2.1.17), encoded by NZ_CP032707_1_191874_189739 or NZ_CP032707_1_851666_853837. KEGG R04170; MetaNetX MNXR97890.
- 2-methyl-3-hydroxy-butyryl-CoA <-> H2O + Tiglyl-CoA in the cytosol. (2S,3S)-3-Hydroxy-2-methylbutanoyl-CoA hydro-liase (EC 4.2.1.17), encoded by NZ_CP032707_1_191874_189739 or NZ_CP032707_1_851666_853837. KEGG R04204; MetaNetX MNXR97894.
- H2O + H+ + Tiglyl-CoA <-> 3-Hydroxy-2-methyl-butyryl-CoA in the cytosol. Enoyl-CoA-hydratase-1 (EC 4.2.1.17), encoded by NZ_CP032707_1_191874_189739 or NZ_CP032707_1_851666_853837.
- H2O + Methacrylyl-CoA <-> (S)-3-Hydroxyisobutyryl-CoA in the cytosol. (S)-3-Hydroxyisobutyryl-CoA hydro-lyase (EC 4.2.1.17), encoded by NZ_CP032707_1_191874_189739 or NZ_CP032707_1_851666_853837. MetaNetX MNXR97885.
- NAD + (S)-3-Hydroxyhexadecanoyl-CoA <-> H+ + NADH + 3-Oxopalmitoyl-CoA in the cytosol. (S)-3-Hydroxyhexadecanoyl-CoA:NAD+ oxidoreductase (EC 1.1.1.35), encoded by NZ_CP032707_1_191874_189739 or NZ_CP032707_1_851666_853837. KEGG R04737; MetaNetX MNXR100548.
- (S)-3-Hydroxyhexadecanoyl-CoA <-> H2O + (2E)-Hexadecenoyl-CoA in the cytosol. (S)-3-Hydroxyhexadecanoyl-CoA hydro-lyase (EC 4.2.1.17), encoded by NZ_CP032707_1_191874_189739 or NZ_CP032707_1_851666_853837. KEGG R04738; MetaNetX MNXR97892.
- NAD + (S)-3-Hydroxydodecanoyl-CoA <-> H+ + NADH + 3-Oxododecanoyl-CoA in the cytosol. (S)-3-Hydroxydodecanoyl-CoA:NAD+ oxidoreductase (EC 1.1.1.35), encoded by NZ_CP032707_1_191874_189739 or NZ_CP032707_1_851666_853837. KEGG R04741; MetaNetX MNXR100546.
- NAD + (S)-Hydroxydecanoyl-CoA <-> H+ + NADH + 3-Oxodecanoyl-CoA in the cytosol. (S)-Hydroxydecanoyl-CoA:NAD+ oxidoreductase (EC 1.1.1.35), encoded by NZ_CP032707_1_191874_189739 or NZ_CP032707_1_851666_853837. KEGG R04743; MetaNetX MNXR100545.
- (S)-Hydroxydecanoyl-CoA <-> H2O + (2E)-Decenoyl-CoA in the cytosol. (S)-Hydroxydecanoyl-CoA hydro-lyase (EC 4.2.1.17), encoded by NZ_CP032707_1_191874_189739 or NZ_CP032707_1_851666_853837. KEGG R04744; MetaNetX MNXR97889.
- NAD + (S)-Hydroxyoctanoyl-CoA <-> H+ + NADH + 3-Oxooctanoyl-CoA in the cytosol. (S)-Hydroxyoctanoyl-CoA:NAD+ oxidoreductase (EC 1.1.1.35), encoded by NZ_CP032707_1_191874_189739 or NZ_CP032707_1_851666_853837. KEGG R04745; MetaNetX MNXR100544.
- (S)-Hydroxyoctanoyl-CoA <-> H2O + (2E)-Octenoyl-CoA in the cytosol. (S)-Hydroxyoctanoyl-CoA hydro-lyase (EC 4.2.1.17), encoded by NZ_CP032707_1_191874_189739 or NZ_CP032707_1_851666_853837. KEGG R04746; MetaNetX MNXR97888.
- NAD + (S)-Hydroxyhexanoyl-CoA <-> H+ + NADH + 3-Oxohexanoyl-CoA in the cytosol. (S)-Hydroxyhexanoyl-CoA:NAD+ oxidoreductase (EC 1.1.1.35), encoded by NZ_CP032707_1_191874_189739 or NZ_CP032707_1_851666_853837. KEGG R04748; MetaNetX MNXR100543.
- Acetyl-CoA + Butyryl-CoA <-> CoA + 3-Oxohexanoyl-CoA in the cytosol. butanoyl-CoA:acetyl-CoA C-butanoyltransferase (EC 2.3.1.9, 2.3.1.16), encoded by NZ_CP032707_1_1318063_1319265 or NZ_CP032707_1_649730_648540. KEGG R01177; MetaNetX MNXR95196.
- (S)-Hydroxyhexanoyl-CoA <-> H2O + (2E)-Hexenoyl-CoA in the cytosol. (S)-Hydroxyhexanoyl-CoA hydro-lyase (EC 4.2.1.17), encoded by NZ_CP032707_1_191874_189739 or NZ_CP032707_1_851666_853837. KEGG R04749; MetaNetX MNXR97886.
- NAD + 3alpha,7alpha,24-Trihydroxy-5beta-cholestanoyl-CoA <-> H+ + NADH + 3alpha,7alpha-Dihydroxy-5beta-24-oxocholestanoyl-CoA in the cytosol. 3alpha,7alpha,24-trihydroxy-5beta-cholestanoyl-CoA:NAD+ oxidoreductase (EC 1.1.1.35), encoded by NZ_CP032707_1_191874_189739 or NZ_CP032707_1_851666_853837. KEGG R04810; MetaNetX MNXR109134.
- NAD + 3alpha,7alpha,12alpha,24-Tetrahydroxy-5beta-cholestanoyl-CoA <-> H+ + NADH + 3alpha,7alpha,12alpha-Trihydroxy-5beta-24-oxocholestanoyl-CoA in the cytosol. 3alpha,7alpha,12alpha,24-tetrahydroxy-5beta-cholestanoyl-CoA:NAD+ oxidoreductase (EC 1.1.1.35), encoded by NZ_CP032707_1_191874_189739 or NZ_CP032707_1_851666_853837. KEGG R04812; MetaNetX MNXR109136.
- NAD + (24R,25R)-3alpha,7alpha,12alpha,24-Tetrahydroxy-5beta-cholestan-26- oyl-CoA <-> H+ + NADH + 3alpha,7alpha,12alpha-Trihydroxy-5beta-24-oxocholestanoyl-CoA in the cytosol. 3alpha,7alpha,12alpha,24-tetrahydroxy-5beta-cholestanoyl-CoA:NAD+ oxidoreductase (EC 1.1.1.35), encoded by NZ_CP032707_1_191874_189739 or NZ_CP032707_1_851666_853837.
- NAD + (Hydroxymethylphenyl)succinyl-CoA <-> H+ + NADH + Benzoylsuccinyl-CoA in the cytosol. (3S)-3-Hydroxyacyl-CoA:NAD+ oxidoreductase (EC 1.1.1.35), encoded by NZ_CP032707_1_191874_189739 or NZ_CP032707_1_851666_853837. KEGG R05575; MetaNetX MNXR109693.
- H2O + cis-2-Methyl-5-isopropylhexa-2,5-dienoyl-CoA <-> 3-Hydroxy-2,6-dimethyl-5-methylene-heptanoyl-CoA in the cytosol. cis-2-Methyl-5-isopropylhexa-2,5-dienoyl-CoA hydro-lyase (EC 4.2.1.17), encoded by NZ_CP032707_1_191874_189739 or NZ_CP032707_1_851666_853837. KEGG R06411; MetaNetX MNXR110228.
- H2O + trans-2-Methyl-5-isopropylhexa-2,5-dienoyl-CoA <-> 3-Hydroxy-2,6-dimethyl-5-methylene-heptanoyl-CoA in the cytosol. trans-2-Methyl-5-isopropylhexa-2,5-dienoyl-CoA hydro-lyase (EC 4.2.1.17), encoded by NZ_CP032707_1_191874_189739 or NZ_CP032707_1_851666_853837. KEGG R06412; MetaNetX MNXR110229.
- H+ + NADH + 3-Oxoadipyl-CoA -> NAD + (3S)-3-Hydroxyadipyl-CoA in the cytosol. (S)-3-hydroxyacyl-CoA:NAD+ oxidoreductase (EC 1.1.1.35), encoded by NZ_CP032707_1_191874_189739 or NZ_CP032707_1_851666_853837. KEGG R06941; MetaNetX MNXR100555.
- H2O + 5-Carboxy-2-pentenoyl-CoA <-> H+ + (3S)-3-Hydroxyadipyl-CoA in the cytosol. (3S)-3-hydroxyacyl-CoA hydro-lyase (EC 4.2.1.17), encoded by NZ_CP032707_1_191874_189739 or NZ_CP032707_1_851666_853837. MetaNetX MNXR110666.
- NAD + (S)-3-Hydroxyacyl-CoA <-> H+ + NADH + 3-Oxoacyl-CoA in the cytosol. (3S)-3-Hydroxyacyl-CoA:NAD+ oxidoreductase (EC 1.1.1.35), encoded by NZ_CP032707_1_191874_189739 or NZ_CP032707_1_851666_853837. KEGG R01778; MetaNetX MNXR100551.
- (S)-3-Hydroxyacyl-CoA <-> H2O + trans-2-Enoyl-CoA in the cytosol. (3S)-3-Hydroxyacyl-CoA hydro-lyase (EC 4.2.1.17), encoded by NZ_CP032707_1_191874_189739 or NZ_CP032707_1_851666_853837. KEGG R02685; MetaNetX MNXR107667.
- (R)-3-Hydroxyacyl-CoA <-> H2O + cis-2,3-Dehydroacyl-CoA in the cytosol. (3R)-3-Hydroxyacyl-CoA hydro-lyase (EC 4.2.1.17), encoded by NZ_CP032707_1_191874_189739 or NZ_CP032707_1_851666_853837. KEGG R03224; MetaNetX MNXR108030.
- H+ + NADH + 3-Oxotetradecanoyl-CoA -> NAD + (S)-3-Hydroxytetradecanoyl-CoA in the cytosol. (S)-3-Hydroxytetradecanoyl-CoA:NAD+ oxidoreductase (EC 1.1.1.35), encoded by NZ_CP032707_1_191874_189739 or NZ_CP032707_1_851666_853837. KEGG R04739; MetaNetX MNXR100547.
- (S)-3-Hydroxytetradecanoyl-CoA <-> H2O + (2E)-Tetradecenoyl-CoA in the cytosol. (S)-3-Hydroxytetradecanoyl-CoA hydro-lyase (EC 4.2.1.17), encoded by NZ_CP032707_1_191874_189739 or NZ_CP032707_1_851666_853837. KEGG R04740; MetaNetX MNXR97891.
- 3-Hydroxy-OPC8-CoA <-> H2O + trans-2-Enoyl-OPC8-CoA in the cytosol. rxn07679 (EC 4.2.1.17), encoded by NZ_CP032707_1_191874_189739 or NZ_CP032707_1_851666_853837. KEGG R07889; MetaNetX MNXR111472.
- NAD + 3-Hydroxy-OPC8-CoA <-> H+ + NADH + 3-Oxo-OPC8-CoA in the cytosol. rxn07680 (EC 1.1.1.35), encoded by NZ_CP032707_1_191874_189739 or NZ_CP032707_1_851666_853837. KEGG R07890; MetaNetX MNXR111473.
- 3-Hydroxy-OPC6-CoA <-> H2O + trans-2-Enoyl-OPC6-CoA in the cytosol. rxn07683 (EC 4.2.1.17), encoded by NZ_CP032707_1_191874_189739 or NZ_CP032707_1_851666_853837. KEGG R07893; MetaNetX MNXR111476.
- NAD + 3-Hydroxy-OPC6-CoA <-> H+ + NADH + 3-Oxo-OPC6-CoA in the cytosol. rxn07684 (EC 1.1.1.35), encoded by NZ_CP032707_1_191874_189739 or NZ_CP032707_1_851666_853837. KEGG R07894; MetaNetX MNXR111477.
- 3-Hydroxy-OPC4-CoA <-> H2O + trans-2-Enoyl-OPC4-CoA in the cytosol. rxn07687 (EC 4.2.1.17), encoded by NZ_CP032707_1_191874_189739 or NZ_CP032707_1_851666_853837. KEGG R07897; MetaNetX MNXR111480.
- NAD + 3-Hydroxy-OPC4-CoA <-> H+ + NADH + 3-Oxo-OPC4-CoA in the cytosol. rxn07688 (EC 1.1.1.35), encoded by NZ_CP032707_1_191874_189739 or NZ_CP032707_1_851666_853837. KEGG R07898; MetaNetX MNXR111481.
- H2O + (2E)-5-Methylhexa-2,4-dienoyl-CoA <-> 3-Hydroxy-5-methylhex-4-enoyl-CoA in the cytosol. 3-hydroxy-5-methylhex-4-enoyl-CoA hydro-lyase (EC 4.2.1.17), encoded by NZ_CP032707_1_191874_189739 or NZ_CP032707_1_851666_853837. KEGG R08093; MetaNetX MNXR111672.
- NAD + 3-Hydroxy-5-methylhex-4-enoyl-CoA <-> H+ + NADH + 5-Methyl-3-oxo-4-hexenoyl-CoA in the cytosol. 3-hydroxy-5-methylhex-4-enoyl-CoA:NAD+ oxidoreductase (EC 1.1.1.35), encoded by NZ_CP032707_1_191874_189739 or NZ_CP032707_1_851666_853837. KEGG R08094; MetaNetX MNXR111673.
- (S)-3-Hydroxyoctadecanoyl-CoA <-> H2O + (2E)-Octadecenoyl-CoA in the cytosol. 3-hydroxyacyl-CoA dehydratase (3-hydroxyoctadecanoyl-CoA) (EC 4.2.1.17), encoded by NZ_CP032707_1_191874_189739 or NZ_CP032707_1_851666_853837.
- NAD + (S)-3-Hydroxyoctadecanoyl-CoA -> H+ + NADH + 3-Oxostearoyl-CoA in the cytosol. 3-hydroxyacyl-CoA dehydrogenase (3-oxooctadecanoyl-CoA) (EC 1.1.1.35), encoded by NZ_CP032707_1_191874_189739 or NZ_CP032707_1_851666_853837.
- H2O + H+ + Methacrylyl-CoA <-> 3-Hydroxyisobutyryl-CoA in the cytosol. Enoyl-CoA hydratase (EC 4.2.1.17), encoded by NZ_CP032707_1_191874_189739 or NZ_CP032707_1_851666_853837.
- NAD + (2R)-3-hydroxy-2-methylpropanoate <-> H+ + NADH + (2S)-2-methyl-3-oxopropanoate in the cytosol. 3-Hydroxy-2-methylpropanoate:NAD+ oxidoreductase (EC 1.1.1.35), encoded by NZ_CP032707_1_191874_189739 or NZ_CP032707_1_851666_853837 or NZ_CP032707_1_2807763_2806885.
- ATP + CoA + 4-Hydroxybutanoate -> PPi + H+ + AMP + 4-Hydroxybutyryl-CoA in the cytosol. 4-hydroxybutyrate:CoA ligase (AMP-forming) (EC 6.2.1.40), encoded by NZ_CP032707_1_187911_189419 or NZ_CP032707_1_2546161_2547639.
- H2O + Pyruvate + ATP -> Phosphate + 3 H+ + AMP + Phosphoenolpyruvate in the cytosol. ATP:pyruvate,water phosphotransferase (EC 2.7.9.2), encoded by NZ_CP032707_1_2779424_2777073. KEGG R00199; MetaNetX MNXR103140.
- H2O + CO2 + Phosphoenolpyruvate -> Phosphate + H+ + Oxaloacetate in the cytosol. phosphate:oxaloacetate carboxy-lyase (adding phosphate;phosphoenolpyruvate-forming) (EC 4.1.1.31), encoded by NZ_CP032707_1_1219107_1216435. KEGG R00345; MetaNetX MNXR103096.
- H+ + CO2 + Acetyl-CoA + 2 Reducedferredoxin <-> Pyruvate + CoA + 2 Oxidizedferredoxin in the cytosol. pyruvate ferredoxin oxidoreductase (EC 1.2.7.1, 1.2.7.2), no gene assigned.
- 2 H+ + Pyruvate + CoA + FMN -> CO2 + Acetyl-CoA + FMNH2 in the cytosol. PDH2 (EC 1.2.7.1, 1.2.7.2), no gene assigned.
- CoA + 2-Oxobutyrate + 2 Oxidizedferredoxin -> H+ + CO2 + Propionyl-CoA + 2 Reducedferredoxin in the cytosol. 2-oxobutanoate:ferredoxin 2-oxidoreductase (CoA-propionylating) (EC 1.2.7.1, 1.2.7.2), no gene assigned.